Pathway: Metabolic pathways - Parasedimentitalea marina (part 9 of 9)
KEGG pathway sedi01100
Organism: Parasedimentitalea marina (Prokaryotes > Bacteria > Alphaproteobacteria > Parasedimentitalea)
The steps and any description are KEGG's general ones. This genome's genes are matched to them by orthology.

Further reactions:
  O-Acetyl-L-homoserine <=> L-Homocysteine. O-Acetyl-L-homoserine + Thiosulfate + Thioredoxin + H+ <=> L-Homocysteine + Sulfite + Thioredoxin disulfide + Acetate (R02026). Catalysed by cystathionine gamma-synthase: EBB79_14825; O-acetylhomoserine (thiol)-lyase: EBB79_07145.
  Imidazole-4-acetaldehyde <=> Imidazole-4-acetate. Imidazole-4-acetaldehyde + NAD+ + H2O <=> Imidazole-4-acetate + NADH + H+ (R04065, EC 1.2.1.3). Catalysed by aldehyde dehydrogenase (NAD+): EBB79_00065, EBB79_11210, EBB79_19250, EBB79_19385.
  N-Methylhistamine <=> Methylimidazole acetaldehyde. N-Methylhistamine + H2O + Oxygen <=> Methylimidazole acetaldehyde + Ammonia + Hydrogen peroxide (R04674, EC 1.4.3.4). Catalysed by monoamine oxidase: EBB79_02775.
  Nicotinamide-beta-riboside <=> Nicotinamide. Nicotinamide-beta-riboside + Orthophosphate <=> Nicotinamide + alpha-D-Ribose 1-phosphate (R02294, EC 2.4.2.1). Catalysed by purine-nucleoside phosphorylase: deoD.
  Nicotinamide-beta-riboside <=> Nicotinamide D-ribonucleotide. Nicotinamide D-ribonucleotide + H2O <=> Nicotinamide-beta-riboside + Orthophosphate (R02323, EC 3.1.3.5). Catalysed by 5'/3'-nucleotidase: surE; 5'-nucleotidase / UDP-sugar diphosphatase: EBB79_07500.
  Nicotinamide D-ribonucleotide <=> NAD+. NAD+ + H2O <=> AMP + Nicotinamide D-ribonucleotide (R00103, EC 3.6.1.22). Catalysed by NAD+ diphosphatase: EBB79_18215.
  Nicotinamide D-ribonucleotide <=> NAD+. ATP + Nicotinamide D-ribonucleotide <=> Diphosphate + NAD+ (R00137, EC 2.7.7.18). Catalysed by nicotinate-nucleotide adenylyltransferase: EBB79_17525.
  Nicotinamide D-ribonucleotide <=> Nicotinate D-ribonucleotide. Nicotinamide D-ribonucleotide + H2O <=> Nicotinate D-ribonucleotide + Ammonia (R02322, EC 3.5.1.42). Catalysed by nicotinamide-nucleotide amidase: EBB79_10060.
  L-Rhamnose <=> L-Rhamnulose (R02437, EC 5.3.1.14). Catalysed by L-rhamnose isomerase / sugar isomerase: rhaI (EBB79_03015).
  2,4-Diketo-3-deoxy-L-fuconate <=> (S)-Lactate. 2,4-Diketo-3-deoxy-L-fuconate + H2O <=> (S)-Lactate + Pyruvate (R10691, EC 3.7.1.26). Catalysed by 2,4-didehydro-3-deoxy-L-rhamnonate hydrolase: EBB79_01610, EBB79_24425.
  Deoxycytidine <=> Deoxyuridine. Deoxycytidine + H2O <=> Deoxyuridine + Ammonia (R02485, EC 3.5.4.5). Catalysed by cytidine deaminase: EBB79_07370.
  Deoxyuridine <=> dUMP. ATP + Deoxyuridine <=> ADP + dUMP (R02099, EC 2.7.1.21). Catalysed by thymidine kinase: EBB79_15830.
  Deoxyuridine <=> dUMP. dUMP + H2O <=> Deoxyuridine + Orthophosphate (R02102, EC 3.1.3.5, 3.1.3.89). Catalysed by 5'/3'-nucleotidase: surE; 5'-nucleotidase: EBB79_07235, EBB79_20810; 5'-nucleotidase / UDP-sugar diphosphatase: EBB79_07500.
  Deoxyuridine <=> Uracil. Deoxyuridine + Orthophosphate <=> Uracil + 2-Deoxy-D-ribose 1-phosphate (R02484, EC 2.4.2.4, 2.4.2.1). Catalysed by thymidine phosphorylase: EBB79_07375; purine-nucleoside phosphorylase: deoD.
  (R)-Lactaldehyde <=> Methylglyoxal. (R)-Lactaldehyde + NAD+ <=> Methylglyoxal + NADH + H+ (R02527, EC 1.1.1.79). Catalysed by glyoxylate/hydroxypyruvate reductase: EBB79_17690.
  (R)-S-Lactoylglutathione <=> Methylglyoxal. (R)-S-Lactoylglutathione <=> Glutathione + Methylglyoxal (R02530, EC 4.4.1.5). Catalysed by lactoylglutathione lyase: gloA (EBB79_02730), EBB79_13690.
  beta-D-Fructose 6-phosphate <=> alpha-D-Glucose 6-phosphate. alpha-D-Glucose 6-phosphate <=> beta-D-Fructose 6-phosphate (R02740, EC 5.3.1.9). Catalysed by glucose-6-phosphate isomerase: EBB79_03685.
  2-Deoxy-D-ribose 1-phosphate <=> 2-Deoxy-D-ribose 5-phosphate (R02749, EC 5.4.2.7). Catalysed by phosphopentomutase: EBB79_07380.
  2-Deoxy-D-ribose 5-phosphate <=> D-Glyceraldehyde 3-phosphate. 2-Deoxy-D-ribose 5-phosphate <=> D-Glyceraldehyde 3-phosphate + Acetaldehyde (R01066, EC 4.1.2.4). Catalysed by deoxyribose-phosphate aldolase: deoC (EBB79_19245).
  2-Deoxy-D-ribose 5-phosphate <=> Deoxyribose. 2-Deoxy-D-ribose 5-phosphate + ADP <=> Deoxyribose + ATP (R02750, EC 2.7.1.15). Catalysed by ribokinase: EBB79_11765, EBB79_20615.
  3-Oxoacyl-[acyl-carrier protein] <=> (3R)-3-Hydroxyacyl-[acyl-carrier protein]. (3R)-3-Hydroxyacyl-[acyl-carrier protein] + NADP+ <=> 3-Oxoacyl-[acyl-carrier protein] + NADPH + H+ (R02767, EC 1.1.1.100). Catalysed by 3-oxoacyl-[acyl-carrier protein] reductase: EBB79_00135, EBB79_06715, fabG, EBB79_18060, EBB79_21400.
  (3R)-3-Hydroxyacyl-[acyl-carrier protein] <=> trans-2,3-Dehydroacyl-[acyl-carrier protein]. (3R)-3-Hydroxyacyl-[acyl-carrier protein] <=> trans-2,3-Dehydroacyl-[acyl-carrier protein] + H2O (R10208, EC 4.2.1.59). Catalysed by 3-hydroxyacyl-[acyl-carrier protein] dehydratase / trans-2-decenoyl-[acyl-carrier protein] isomerase: EBB79_17020; 3-hydroxyacyl-[acyl-carrier-protein] dehydratase: fabZ.
  UDP-N-acetylmuramoyl-L-alanine <=> UDP-N-acetylmuramoyl-L-alanyl-D-glutamate. ATP + UDP-N-acetylmuramoyl-L-alanine + D-Glutamate <=> ADP + Orthophosphate + UDP-N-acetylmuramoyl-L-alanyl-D-glutamate (R02783, EC 6.3.2.9). Catalysed by UDP-N-acetylmuramoylalanine--D-glutamate ligase: EBB79_06155.
  UDP-N-acetylmuramoyl-L-alanyl-gamma-D-glutamyl-L-lysine <=> UDPMurNAc(oyl-L-Ala-D-gamma-Glu-L-Lys-D-Ala-D-Ala). ATP + UDP-N-acetylmuramoyl-L-alanyl-gamma-D-glutamyl-L-lysine + D-Alanyl-D-alanine <=> ADP + Orthophosphate + UDPMurNAc(oyl-L-Ala-D-gamma-Glu-L-Lys-D-Ala-D-Ala) (R04573, EC 6.3.2.10). Catalysed by UDP-N-acetylmuramoyl-tripeptide--D-alanyl-D-alanine ligase: murF.
  UDPMurNAc(oyl-L-Ala-D-gamma-Glu-L-Lys-D-Ala-D-Ala) <=> MurAc(oyl-L-Ala-D-gamma-Glu-L-Lys-D-Ala-D-Ala)-diphospho-undecaprenol. UDPMurNAc(oyl-L-Ala-D-gamma-Glu-L-Lys-D-Ala-D-Ala) + di-trans,poly-cis-Undecaprenyl phosphate <=> UMP + MurAc(oyl-L-Ala-D-gamma-Glu-L-Lys-D-Ala-D-Ala)-diphospho-undecaprenol (R05629, EC 2.7.8.13). Catalysed by phospho-N-acetylmuramoyl-pentapeptide-transferase: EBB79_06145.
  MurAc(oyl-L-Ala-D-gamma-Glu-L-Lys-D-Ala-D-Ala)-diphospho-undecaprenol <=> Undecaprenyl-diphospho-N-acetylmuramoyl-(N-acetylglucosamine)-L-alanyl-gamma-D-glutamyl-L-lysyl-D-alanyl-D-alanine. MurAc(oyl-L-Ala-D-gamma-Glu-L-Lys-D-Ala-D-Ala)-diphospho-undecaprenol + UDP-N-acetyl-alpha-D-glucosamine <=> Undecaprenyl-diphospho-N-acetylmuramoyl-(N-acetylglucosamine)-L-alanyl-gamma-D-glutamyl-L-lysyl-D-alanyl-D-alanine + UDP (R05662, EC 2.4.1.227). Catalysed by UDP-N-acetylglucosamine--N-acetylmuramyl-(pentapeptide) pyrophosphoryl-undecaprenol N-acetylglucosamine transferase: EBB79_06170.
  XTP <=> Xanthosine 5'-phosphate. XTP + H2O <=> Xanthosine 5'-phosphate + Diphosphate (R02720, EC 3.6.1.66). Catalysed by XTP/dITP diphosphohydrolase: rdgB.
  5-Hydroxyindoleacetaldehyde <=> Serotonin. Serotonin + H2O + Oxygen <=> 5-Hydroxyindoleacetaldehyde + Ammonia + Hydrogen peroxide (R02908, EC 1.4.3.4). Catalysed by monoamine oxidase: EBB79_02775.
  Pantetheine <=> Pantetheine 4'-phosphate. ATP + Pantetheine <=> ADP + Pantetheine 4'-phosphate (R02971, EC 2.7.1.33). Catalysed by type III pantothenate kinase: EBB79_06685.
  UDP-N-acetylmuramoyl-L-alanine <=> UDP-N-acetylmuramate. ATP + UDP-N-acetylmuramate + L-Alanine <=> ADP + Orthophosphate + UDP-N-acetylmuramoyl-L-alanine (R03193, EC 6.3.2.8). Catalysed by UDP-N-acetylmuramate--alanine ligase: EBB79_06175.
  O-Acetyl-L-homoserine <=> L-Cystathionine. O-Acetyl-L-homoserine + L-Cysteine <=> L-Cystathionine + Acetate (R03217, EC 2.5.1.48). Catalysed by cystathionine gamma-synthase: EBB79_14825.
  4-Trimethylammoniobutanal <=> 4-Trimethylammoniobutanoate. 4-Trimethylammoniobutanal + NAD+ + H2O <=> 4-Trimethylammoniobutanoate + NADH + H+ (R03283, EC 1.2.1.3). Catalysed by aldehyde dehydrogenase (NAD+): EBB79_00065, EBB79_11210, EBB79_19250, EBB79_19385.
  4-Trimethylammoniobutanoate <=> Carnitine. 4-Trimethylammoniobutanoate + 2-Oxoglutarate + Oxygen <=> Carnitine + Succinate + CO2 (R02397, EC 1.14.11.1). Catalysed by gamma-butyrobetaine dioxygenase: EBB79_19545.
  3-Hydroxyphenylacetate <=> 3,4-Dihydroxyphenylacetate. 3-Hydroxyphenylacetate + Oxygen + NADH + H+ <=> 3,4-Dihydroxyphenylacetate + NAD+ + H2O (R03299, EC 1.14.14.9). Catalysed by 4-hydroxyphenylacetate 3-monooxygenase: EBB79_22945.
  2-Carboxy-2,5-dihydro-5-oxofuran-2-acetate <=> 2-Oxo-2,3-dihydrofuran-5-acetate. 2-Carboxy-2,5-dihydro-5-oxofuran-2-acetate <=> 2-Oxo-2,3-dihydrofuran-5-acetate + CO2 (R03470, EC 4.1.1.44). Catalysed by 4-carboxymuconolactone decarboxylase: EBB79_06650, EBB79_22425.
  2',3'-Cyclic AMP <=> 3'-AMP. 2',3'-Cyclic AMP + H2O <=> 3'-AMP (R03537, EC 3.1.4.16). Catalysed by 2',3'-cyclic-nucleotide 2'-phosphodiesterase / 3'-nucleotidase: EBB79_12325, EBB79_18220; 2',3'-cyclic-nucleotide 2'-phosphodiesterase: EBB79_13980.
  3'-AMP <=> Adenosine. 3'-AMP + H2O <=> Adenosine + Orthophosphate (R01562, EC 3.1.3.6). Catalysed by 2',3'-cyclic-nucleotide 2'-phosphodiesterase / 3'-nucleotidase: EBB79_12325, EBB79_18220; 5'/3'-nucleotidase: surE.
  2',3'-Cyclic UMP <=> 3'-UMP. 2',3'-Cyclic UMP + H2O <=> 3'-UMP (R03538, EC 3.1.4.16). Catalysed by 2',3'-cyclic-nucleotide 2'-phosphodiesterase / 3'-nucleotidase: EBB79_12325, EBB79_18220; 2',3'-cyclic-nucleotide 2'-phosphodiesterase: EBB79_13980.
  3'-UMP <=> Uridine. 3'-UMP + H2O <=> Uridine + Orthophosphate (R01877, EC 3.1.3.6). Catalysed by 2',3'-cyclic-nucleotide 2'-phosphodiesterase / 3'-nucleotidase: EBB79_12325, EBB79_18220; 5'/3'-nucleotidase: surE.
  Carbamate <=> Carbamoyl phosphate. ATP + Carbamate <=> ADP + Carbamoyl phosphate (R01395, EC 6.3.5.5). Catalysed by carbamoyl-phosphate synthase large subunit: EBB79_15815; carbamoyl-phosphate synthase small subunit: EBB79_04650.
  L-Selenocysteine <=> L-Alanine + Hydrogen selenide. L-Selenocysteine + Reduced acceptor <=> Hydrogen selenide + L-Alanine + Acceptor (R03599, EC 4.4.1.16). Catalysed by cysteine desulfurase / selenocysteine lyase: EBB79_10395.
  Hydrogen selenide <=> Selenophosphoric acid. ATP + Hydrogen selenide + H2O <=> AMP + Selenophosphoric acid + Orthophosphate (R03595, EC 2.7.9.3). Catalysed by selenide, water dikinase: selD (EBB79_07520).
  2-Dehydro-3-deoxy-L-fuconate <=> L-Fuconate. L-Fuconate <=> 2-Dehydro-3-deoxy-L-fuconate + H2O (R03688, EC 4.2.1.68). Catalysed by L-fuconate dehydratase: EBB79_24430.
  Aminoacetone <=> Methylglyoxal. Aminoacetone + H2O + Oxygen <=> Methylglyoxal + Ammonia + Hydrogen peroxide (R02529, EC 1.4.3.4). Catalysed by monoamine oxidase: EBB79_02775.
  Glutaminyl-tRNA <=> L-Glutamyl-tRNA(Gln). Glutaminyl-tRNA + L-Glutamate + Orthophosphate + ADP <=> L-Glutamyl-tRNA(Gln) + L-Glutamine + ATP + H2O (R03905, EC 6.3.5.7). Catalysed by aspartyl-tRNA(Asn)/glutamyl-tRNA(Gln) amidotransferase subunit A: gatA (EBB79_14080), EBB79_19510; aspartyl-tRNA(Asn)/glutamyl-tRNA(Gln) amidotransferase subunit B: EBB79_06315; aspartyl-tRNA(Asn)/glutamyl-tRNA(Gln) amidotransferase subunit C: gatC (EBB79_14085).
  2',3'-Cyclic CMP <=> 3'-CMP. 2',3'-Cyclic CMP + H2O <=> 3'-CMP (R03929, EC 3.1.4.16). Catalysed by 2',3'-cyclic-nucleotide 2'-phosphodiesterase / 3'-nucleotidase: EBB79_12325, EBB79_18220; 2',3'-cyclic-nucleotide 2'-phosphodiesterase: EBB79_13980.
  3'-CMP <=> Cytidine. 3'-CMP + H2O <=> Cytidine + Orthophosphate (R02370, EC 3.1.3.6). Catalysed by 2',3'-cyclic-nucleotide 2'-phosphodiesterase / 3'-nucleotidase: EBB79_12325, EBB79_18220; 5'/3'-nucleotidase: surE.
  3-Hydroxyisovaleryl-CoA <=> 3-Methylcrotonyl-CoA. 3-Hydroxyisovaleryl-CoA <=> 3-Methylcrotonyl-CoA + H2O (R04137, EC 4.2.1.17). Catalysed by 3-hydroxyacyl-CoA dehydrogenase / enoyl-CoA hydratase / 3-hydroxybutyryl-CoA epimerase: EBB79_07425.
  2-Aminoethylphosphonate <=> Phosphonoacetaldehyde. 2-Aminoethylphosphonate + Pyruvate <=> Phosphonoacetaldehyde + L-Alanine (R04152, EC 2.6.1.37). Catalysed by 2-aminoethylphosphonate-pyruvate transaminase: EBB79_05340.
  alpha-D-Galactosyl-(1->4)-beta-D-galactosyl-(1->4)-beta-D-glucosyl-(1<->1)-ceramide <=> Lactosylceramide. alpha-D-Galactosyl-(1->4)-beta-D-galactosyl-(1->4)-beta-D-glucosyl-(1<->1)-ceramide + H2O <=> D-Galactose + Lactosylceramide (R03618, EC 3.2.1.22). Catalysed by alpha-galactosidase: EBB79_05255.
  (2S,3S)-3-Hydroxy-2-methylbutanoyl-CoA <=> 2-Methylacetoacetyl-CoA. (2S,3S)-3-Hydroxy-2-methylbutanoyl-CoA + NAD+ <=> 2-Methylacetoacetyl-CoA + NADH + H+ (R04203, EC 1.1.1.35). Catalysed by 3-hydroxyacyl-CoA dehydrogenase / enoyl-CoA hydratase / 3-hydroxybutyryl-CoA epimerase: EBB79_07425.
  (2S,3S)-3-Hydroxy-2-methylbutanoyl-CoA <=> 2-Methylbut-2-enoyl-CoA. (2S,3S)-3-Hydroxy-2-methylbutanoyl-CoA <=> 2-Methylbut-2-enoyl-CoA + H2O (R04204, EC 4.2.1.17). Catalysed by 3-hydroxyacyl-CoA dehydrogenase / enoyl-CoA hydratase / 3-hydroxybutyryl-CoA epimerase: EBB79_07425.
  2-Methylbut-2-enoyl-CoA <=> (S)-2-Methylbutanoyl-CoA. (S)-2-Methylbutanoyl-CoA + Acceptor <=> 2-Methylbut-2-enoyl-CoA + Reduced acceptor (R03172, EC 1.3.8.7). Catalysed by acyl-CoA dehydrogenase: EBB79_07445, EBB79_09210, EBB79_11285, EBB79_15920, EBB79_22440.
  2-Hydroxy-2-hydropyrone-4,6-dicarboxylate <=> 2-Pyrone-4,6-dicarboxylate. 2-Hydroxy-2-hydropyrone-4,6-dicarboxylate + NAD+ <=> 2-Pyrone-4,6-dicarboxylate + NADH + H+ (R04278, EC 1.1.1.312). Catalysed by 2-hydroxy-4-carboxymuconate semialdehyde hemiacetal dehydrogenase: EBB79_03565.
  2-Pyrone-4,6-dicarboxylate <=> (1E)-4-Oxobut-1-ene-1,2,4-tricarboxylate. 2-Pyrone-4,6-dicarboxylate + H2O <=> (1E)-4-Oxobut-1-ene-1,2,4-tricarboxylate (R04277, EC 3.1.1.57). Catalysed by 2-pyrone-4,6-dicarboxylate lactonase: EBB79_03590.
  (1E)-4-Oxobut-1-ene-1,2,4-tricarboxylate <=> (1E,3E)-4-Hydroxybuta-1,3-diene-1,2,4-tricarboxylate (R07839, EC 5.3.2.8). Catalysed by 4-oxalomesaconate tautomerase: EBB79_03585.
  2-Hydroxy-2-hydropyrone-4,6-dicarboxylate <=> 2-Pyrone-4,6-dicarboxylate. 2-Hydroxy-2-hydropyrone-4,6-dicarboxylate + NADP+ <=> 2-Pyrone-4,6-dicarboxylate + NADPH + H+ (R04279, EC 1.1.1.312). Catalysed by 2-hydroxy-4-carboxymuconate semialdehyde hemiacetal dehydrogenase: EBB79_03565.
  4-Carboxy-4-hydroxy-2-oxoadipate <=> (1E)-4-Oxobut-1-ene-1,2,4-tricarboxylate. 4-Carboxy-4-hydroxy-2-oxoadipate <=> (1E)-4-Oxobut-1-ene-1,2,4-tricarboxylate + H2O (R04478, EC 4.2.1.83). Catalysed by 4-oxalomesaconate hydratase: EBB79_03575.
  3-(3-Hydroxyphenyl)propanoic acid <=> 3-(2,3-Dihydroxyphenyl)propanoate. 3-(3-Hydroxyphenyl)propanoic acid + Oxygen + NADH + H+ <=> 3-(2,3-Dihydroxyphenyl)propanoate + H2O + NAD+ (R06786, EC 1.14.13.127). Catalysed by 3-(3-hydroxy-phenyl)propionate hydroxylase: EBB79_00730, EBB79_13180.
  Phenylpropanoate <=> cis-3-(Carboxy-ethyl)-3,5-cyclo-hexadiene-1,2-diol. Phenylpropanoate + Oxygen + NADH + H+ <=> cis-3-(Carboxy-ethyl)-3,5-cyclo-hexadiene-1,2-diol + NAD+ (R06782, EC 1.14.12.19). Catalysed by 3-phenylpropionate/trans-cinnamate dioxygenase ferredoxin reductase component: EBB79_18740.
  5-Hydroxyindoleacetaldehyde <=> 5-Hydroxyindoleacetate. 5-Hydroxyindoleacetaldehyde + NAD+ + H2O <=> 5-Hydroxyindoleacetate + H+ + NADH (R04903, EC 1.2.1.3). Catalysed by aldehyde dehydrogenase (NAD+): EBB79_00065, EBB79_11210, EBB79_19250, EBB79_19385.
  5-Hydroxykynurenamine <=> 4,6-Dihydroxyquinoline. 5-Hydroxykynurenamine + H2O + Oxygen <=> 4,6-Dihydroxyquinoline + Ammonia + Hydrogen peroxide + H2O (R04908, EC 1.4.3.4). Catalysed by monoamine oxidase: EBB79_02775.
  5-Hydroxykynurenamine <=> 5-Hydroxykynurenine. 5-Hydroxykynurenamine + CO2 <=> 5-Hydroxykynurenine (R04909, EC 4.1.1.28). Catalysed by aromatic-L-amino-acid/L-tryptophan decarboxylase: EBB79_00445, EBB79_13735.
  L-Selenocysteine <=> L-Selenocystathionine. O-Phosphorylhomoserine + L-Selenocysteine <=> L-Selenocystathionine + Orthophosphate (R04944, EC 2.5.1.48). Catalysed by cystathionine gamma-synthase: EBB79_14825.
  L-Selenocystathionine <=> Selenohomocysteine. L-Selenocystathionine + H2O <=> Selenohomocysteine + Ammonia + Pyruvate (R04941, EC 4.4.1.13). Catalysed by cysteine-S-conjugate beta-lyase: EBB79_00975.
  Selenohomocysteine <=> L-Selenomethionine. Selenohomocysteine + 5-Methyltetrahydropteroyltri-L-glutamate <=> L-Selenomethionine + Tetrahydropteroyltri-L-glutamate (R09365, EC 2.1.1.13). Catalysed by 5-methyltetrahydrofolate--homocysteine methyltransferase: EBB79_10705, bmt.
  L-Selenomethionine <=> Methaneselenol. L-Selenomethionine + H2O <=> Methaneselenol + Ammonia + 2-Oxobutanoate (R04770, EC 4.4.1.11). Catalysed by methionine-gamma-lyase: EBB79_11820.
  L-Selenomethionine <=> Selenomethionyl-tRNA(Met). ATP + L-Selenomethionine + tRNA(Met) <=> AMP + Diphosphate + Selenomethionyl-tRNA(Met) (R04773, EC 6.1.1.10). Catalysed by methionyl-tRNA synthetase: EBB79_05520.
  L-Selenocysteine <=> L-Selenocystathionine. O-Succinyl-L-homoserine + L-Selenocysteine <=> L-Selenocystathionine + Succinate (R04946, EC 2.5.1.48). Catalysed by cystathionine gamma-synthase: EBB79_14825.
  2',3'-Cyclic GMP <=> Guanosine 3'-phosphate. 2',3'-Cyclic GMP + H2O <=> Guanosine 3'-phosphate (R05135, EC 3.1.4.16). Catalysed by 2',3'-cyclic-nucleotide 2'-phosphodiesterase / 3'-nucleotidase: EBB79_12325, EBB79_18220; 2',3'-cyclic-nucleotide 2'-phosphodiesterase: EBB79_13980.
  Guanosine 3'-phosphate <=> Guanosine. Guanosine 3'-phosphate + H2O <=> Guanosine + Orthophosphate (R02148, EC 3.1.3.6). Catalysed by 2',3'-cyclic-nucleotide 2'-phosphodiesterase / 3'-nucleotidase: EBB79_12325, EBB79_18220; 5'/3'-nucleotidase: surE.
  trans-3-Chloroacrylic acid <=> trans-3-Chloroallyl aldehyde. trans-3-Chloroallyl aldehyde + H2O <=> trans-3-Chloroacrylic acid + 2 H+ (R05237, EC 1.2.1.3). Catalysed by aldehyde dehydrogenase (NAD+): EBB79_00065, EBB79_11210, EBB79_19250, EBB79_19385.
  trans-3-Chloroallyl aldehyde <=> trans-3-Chloro-2-propene-1-ol. trans-3-Chloro-2-propene-1-ol + NAD+ <=> trans-3-Chloroallyl aldehyde + NADH + H+ (R05233, EC 1.1.1.1). Catalysed by S-(hydroxymethyl)glutathione dehydrogenase / alcohol dehydrogenase: EBB79_02600, EBB79_16815.
  trans-3-Chloro-2-propene-1-ol <=> trans-1,3-Dichloropropene. trans-1,3-Dichloropropene + H2O <=> trans-3-Chloro-2-propene-1-ol + Hydrochloric acid (R05367, EC 3.8.1.5). Catalysed by haloalkane dehalogenase: EBB79_12975, EBB79_16760.
  cis-3-Chloroacrylic acid <=> cis-3-Chloroallyl aldehyde. cis-3-Chloroallyl aldehyde + H2O <=> cis-3-Chloroacrylic acid + 2 H+ (R05238, EC 1.2.1.3). Catalysed by aldehyde dehydrogenase (NAD+): EBB79_00065, EBB79_11210, EBB79_19250, EBB79_19385.
  cis-3-Chloroallyl aldehyde <=> cis-3-Chloro-2-propene-1-ol. cis-3-Chloro-2-propene-1-ol + NAD+ <=> cis-3-Chloroallyl aldehyde + NADH + H+ (R05234, EC 1.1.1.1). Catalysed by S-(hydroxymethyl)glutathione dehydrogenase / alcohol dehydrogenase: EBB79_02600, EBB79_16815.
  cis-3-Chloro-2-propene-1-ol <=> cis-1,3-Dichloropropene. cis-1,3-Dichloropropene + H2O <=> cis-3-Chloro-2-propene-1-ol + Hydrochloric acid (R05368, EC 3.8.1.5). Catalysed by haloalkane dehalogenase: EBB79_12975, EBB79_16760.
  Chloroacetic acid <=> Chloroacetaldehyde. Chloroacetaldehyde + NAD+ + H2O <=> Chloroacetic acid + NADH + H+ (R05286, EC 1.2.1.3). Catalysed by aldehyde dehydrogenase (NAD+): EBB79_00065, EBB79_11210, EBB79_19250, EBB79_19385.
  2-Chloroethanol <=> 1,2-Dichloroethane. 1,2-Dichloroethane + H2O <=> 2-Chloroethanol + Hydrochloric acid (R05284, EC 3.8.1.5). Catalysed by haloalkane dehalogenase: EBB79_12975, EBB79_16760.
  Chloroacetic acid <=> Glycolate. Chloroacetic acid + H2O <=> Glycolate + Hydrochloric acid (R05287, EC 3.8.1.2). Catalysed by 2-haloacid dehalogenase: EBB79_02625.
  Cobalt-precorrin 3 <=> Cobalt-precorrin 4. Cobalt-precorrin 3 + S-Adenosyl-L-methionine <=> Cobalt-precorrin 4 + S-Adenosyl-L-homocysteine (R05809, EC 2.1.1.131). Catalysed by precorrin-3B C17-methyltransferase / cobalt-factor III methyltransferase: cobJ.
  L-Allothreonine <=> Glycine. L-Allothreonine <=> Glycine + Acetaldehyde (R06171, EC 4.1.2.48). Catalysed by threonine aldolase: EBB79_16240.
  FADH2 <=> FAD. FADH2 + NAD+ <=> FAD + NADH + H+ (R09748, EC 1.5.1.36). Catalysed by flavin-dependent trigonelline monooxygenase, reductase component: EBB79_11390, EBB79_22505.
  1D-chiro-Inositol <=> 1-Keto-D-chiro-inositol. 1D-chiro-Inositol + NAD+ <=> 1-Keto-D-chiro-inositol + NADH + H+ (R09951, EC 1.1.1.369). Catalysed by myo-inositol 2-dehydrogenase / D-chiro-inositol 1-dehydrogenase: EBB79_11810.
  2-Dehydro-3-deoxy-L-fuconate <=> 2,4-Diketo-3-deoxy-L-fuconate. 2-Dehydro-3-deoxy-L-fuconate + NAD+ <=> 2,4-Diketo-3-deoxy-L-fuconate + NADH + H+ (R10690, EC 1.1.1.434). Catalysed by 2-dehydro-3-deoxy-L-fuconate 4-dehydrogenase: EBB79_21355, EBB79_24420.
  (S)-2-Aminobutanoate <=> 2-Oxobutanoate. (S)-2-Aminobutanoate + 2-Oxoglutarate <=> 2-Oxobutanoate + L-Glutamate (R10991, EC 2.6.1.42). Catalysed by branched-chain amino acid aminotransferase: EBB79_02410, EBB79_20090, EBB79_20605.
  (S)-2-Aminobutanoate <=> gamma-L-Glutamyl-L-2-aminobutyrate. ATP + L-Glutamate + (S)-2-Aminobutanoate <=> ADP + Orthophosphate + gamma-L-Glutamyl-L-2-aminobutyrate (R10993, EC 6.3.2.2). Catalysed by glutamate---cysteine ligase: EBB79_01865.
  gamma-L-Glutamyl-L-2-aminobutyrate <=> Ophthalmate. ATP + gamma-L-Glutamyl-L-2-aminobutyrate + Glycine <=> ADP + Orthophosphate + Ophthalmate (R10994, EC 6.3.2.3). Catalysed by glutathione synthase: EBB79_17755.
  H. pylori KDO2-lipid IVA <=> Stearoyl-KDO2-lipid IVA. Octadecanoyl-[acyl-carrier protein] + H. pylori KDO2-lipid IVA <=> Stearoyl-KDO2-lipid IVA + Acyl-carrier protein (R12193, EC 2.3.1.-). Catalysed by Kdo2-lipid IVA lauroyltransferase/acyltransferase: EBB79_15170, EBB79_20375.
  Acyl-[acyl-carrier protein] <=> Acyl phosphate. Acyl-[acyl-carrier protein] + Orthophosphate <=> Acyl phosphate + Acyl-carrier protein (R12240, EC 2.3.1.274). Catalysed by phosphate acyltransferase: plsX (EBB79_09410).
  Acyl-[acyl-carrier protein] + Malonyl-[acyl-carrier protein] <=> 3-Oxoacyl-[acyl-carrier protein] + CO2 + Acyl-carrier protein (R02768, EC 2.3.1.179, 2.3.1.41). Catalysed by 3-oxoacyl-[acyl-carrier-protein] synthase I: EBB79_17030; 3-oxoacyl-[acyl-carrier-protein] synthase II: fabF.
  1,3,4,6-Tetrachloro-1,4-cyclohexadiene + H2O <=> 2,4,5-Trichloro-2,5-cyclohexadiene-1-ol + Hydrochloric acid (R05369, EC 3.8.1.5). Catalysed by haloalkane dehalogenase: EBB79_12975, EBB79_16760.
  2,4,5-Trichloro-2,5-cyclohexadiene-1-ol + H2O <=> 2,5-Dichloro-2,5-cyclohexadiene-1,4-diol + Hydrochloric acid (R05370, EC 3.8.1.5). Catalysed by haloalkane dehalogenase: EBB79_12975, EBB79_16760.

Other genes on the map:
  ccoN (EBB79_18160): cytochrome-c oxidase, cbb3-type subunit I [K00404; EC 7.1.1.9]
  ccoN (EBB79_23025): cytochrome-c oxidase, cbb3-type subunit I [K00404; EC 7.1.1.9]
  ccoO (EBB79_18155): cytochrome-c oxidase, cbb3-type subunit II [K00405]
  ccoP (EBB79_18145): cytochrome-c oxidase, cbb3-type subunit III [K00406]
  ccoP (EBB79_23040): cytochrome-c oxidase, cbb3-type subunit III [K00406]
  EBB79_18150: cbb3-type cytochrome c oxidase subunit 3 [K00407]
  EBB79_23035: CcoQ/FixQ family Cbb3-type cytochrome c oxidase assembly chaperone [K00407]
  petA (EBB79_20010): ubiquinol-cytochrome c reductase iron-sulfur subunit [K00411; EC 7.1.1.8]
  EBB79_20005: cytochrome b [K00412]
  EBB79_20000: cytochrome c1 [K00413]
  EBB79_00890: F0F1 ATP synthase subunit A [K02108]
  EBB79_00900: F0F1 ATP synthase subunit B' [K02109]
  EBB79_00905: F0F1 ATP synthase subunit B [K02109]
  EBB79_00895: F0F1 ATP synthase subunit C [K02110]
  EBB79_16280: F0F1 ATP synthase subunit alpha [K02111; EC 7.1.2.2, 7.2.2.1]
  atpD (EBB79_16270): F0F1 ATP synthase subunit beta [K02112; EC 7.1.2.2, 7.2.2.1]
  EBB79_16285: F0F1 ATP synthase subunit delta [K02113]
  EBB79_16265: F0F1 ATP synthase subunit epsilon [K02114]
  EBB79_16275: F0F1 ATP synthase subunit gamma [K02115]
  EBB79_04440: cytochrome c oxidase assembly protein [K02258]
  ctaD (EBB79_16755): cytochrome c oxidase subunit I [K02274; EC 7.1.1.9]
  coxB (EBB79_04425): cytochrome c oxidase subunit II [K02275; EC 7.1.1.9]
  EBB79_23070: cytochrome C oxidase subunit I [K02275; EC 7.1.1.9]
  EBB79_04445: cytochrome c oxidase subunit 3 [K02276; EC 7.1.1.9]
  EBB79_06130: penicillin-binding protein 2 [K03587; EC 3.4.16.4]
  EBB79_20190: monofunctional biosynthetic peptidoglycan transglycosylase [K03814; EC 2.4.99.28]
  EBB79_07925: PBP1A family penicillin-binding protein [K05366; EC 2.4.99.28, 3.4.16.4]
  pbpC (EBB79_00195): penicillin-binding protein 1C [K05367; EC 2.4.99.28]
  mrdA (EBB79_17670): penicillin-binding protein 2 [K05515; EC 3.4.16.4]
  EBB79_04940: D-alanyl-D-alanine carboxypeptidase [K07258; EC 3.4.16.4]
  EBB79_18115: D-alanyl-D-alanine carboxypeptidase [K07258; EC 3.4.16.4]
  dacB (EBB79_17515): D-alanyl-D-alanine carboxypeptidase/D-alanyl-D-alanine-endopeptidase [K07259; EC 3.4.16.4, 3.4.21.-]
  EBB79_00120: cytochrome C [K08738]
  EBB79_18200: cytochrome c family protein [K08738]
  EBB79_03910: hypothetical protein [K21162]
  EBB79_05840: sterol-binding protein [K24843]
  EBB79_03360: LLM class flavin-dependent oxidoreductase [K26058; EC 1.14.14.181]
  EBB79_16470: alpha-hydroxy-acid oxidizing protein [K29125; EC 1.1.5.15]

Modules complete in this genome:
  Valine/isoleucine biosynthesis, pyruvate => valine / 2-oxobutanoate => isoleucine (M00019)
  Serine biosynthesis, glycerate-3P => serine (M00020)
  Cysteine biosynthesis, serine => cysteine (M00021)
  Shikimate pathway, phosphoenolpyruvate + erythrose-4P => chorismate (M00022)
  Tryptophan biosynthesis, chorismate => tryptophan (M00023)
  C10-C20 isoprenoid biosynthesis, bacteria (M00364)
  Histidine biosynthesis, PRPP => histidine (M00026)
  Ornithine biosynthesis, glutamate => ornithine (M00028)
  Pyrimidine degradation, uracil => beta-alanine, thymine => 3-aminoisobutanoate (M00046)
  De novo purine biosynthesis, PRPP + glutamine => IMP (M00048)
  Adenine ribonucleotide biosynthesis, IMP => ADP,ATP (M00049)
  Guanine ribonucleotide biosynthesis, IMP => GDP,GTP (M00050)
  Pyrimidine ribonucleotide biosynthesis, UMP => UDP/UTP,CDP/CTP (M00052)
  Cytochrome c oxidase, cbb3-type (M00156)
  Polyamine biosynthesis, arginine => ornithine => putrescine (M00134)
  beta-Oxidation, acyl-CoA synthesis (M00086)
  C1-unit interconversion, prokaryotes (M00140)
  NADH:quinone oxidoreductase, prokaryotes (M00144)
  Succinate dehydrogenase, prokaryotes (M00149)
  Citrate cycle, first carbon oxidation, oxaloacetate => 2-oxoglutarate (M00010)
  Citrate cycle, second carbon oxidation, 2-oxoglutarate => oxaloacetate (M00011)
  PRPP biosynthesis, ribose-5P => PRPP (M00005)
  NAD biosynthesis, aspartate => quinolinate => NAD (M00115)
  Glutathione biosynthesis, glutamate => glutathione (M00118)
  Pentose phosphate pathway, non-oxidative phase, fructose-6P => ribose-5P (M00007)
  Entner-Doudoroff pathway, glucose-6P => glyceraldehyde-3P + pyruvate (M00008)
  Citrate cycle (TCA cycle, Krebs cycle) (M00009)
  Proline biosynthesis, glutamate => proline (M00015)
  Lysine biosynthesis, succinyl-DAP pathway, aspartate => lysine (M00016)
  Methionine biosynthesis, aspartate => homoserine => methionine (M00017)
  Coenzyme A biosynthesis, pantothenate => CoA (M00120)
  Ethylmalonyl pathway (M00373)
  Cobalamin biosynthesis, cobyrinate a,c-diamide => cobalamin (M00122)
  Biotin biosynthesis, pimeloyl-ACP/CoA => biotin (M00123)
  Propanoyl-CoA metabolism, propanoyl-CoA => succinyl-CoA (M00741)
  Denitrification, nitrate => nitrogen (M00529)
  Cytochrome bc1 complex respiratory unit (M00151)
  Cytochrome c oxidase, prokaryotes (M00155)
  UDP-Glc biosynthesis, Glc => UDP-Glc (M00549)
  Galactonate degradation, De Ley-Doudoroff pathway, galactonate => glycerate-3P (M00552)
  Betaine biosynthesis, choline => betaine (M00555)
  Assimilatory nitrate reduction, nitrate => ammonia (M00531)
  Sulfur oxidation, SOX system, thiosulfate => sulfate (M00595)
  Isoleucine biosynthesis, threonine => 2-oxobutanoate => isoleucine (M00570)
  Pimeloyl-ACP biosynthesis, BioC-BioH pathway, malonyl-ACP => pimeloyl-ACP (M00572)
  F-type ATPase, prokaryotes and chloroplasts (M00157)
  Phosphate acetyltransferase-acetate kinase pathway, acetyl-CoA => acetate (M00579)
  Leucine biosynthesis, 2-oxoisovalerate => 2-oxoisocaproate (M00432)
  Fatty acid biosynthesis, initiation (M00082)
  Fatty acid biosynthesis, elongation (M00083)
  Pyruvate oxidation, pyruvate => acetyl-CoA (M00307)
  beta-Oxidation (M00087)
  Phosphatidylcholine (PC) biosynthesis, PE => PC (M00091)
  Phosphatidylethanolamine (PE) biosynthesis, PA => PS => PE (M00093)
  CAM (Crassulacean acid metabolism), light (M00169)
  Arginine biosynthesis, ornithine => arginine (M00844)
  Lipoic acid biosynthesis, plants and bacteria, octanoyl-ACP => dihydrolipoyl-E2/H (M00881)
  Molybdenum cofactor biosynthesis, GTP => molybdenum cofactor (M00880)
  Proline degradation, proline => glutamate (M00970)
  Guanine ribonucleotide degradation, GMP => Urate (M00959)
  Cobalamin biosynthesis, aerobic, uroporphyrinogen III => precorrin 2 => cobyrinate a,c-diamide (M00925)
  UDP-GlcNAc biosynthesis, prokaryotes, Fru-6P => UDP-GlcNAc (M00909)
  Adenine ribonucleotide degradation, AMP => Urate (M00958)
  UDP-MurNAc biosynthesis, Fru-6P => UDP-MurNAc (M00995)
  PreQ1 biosynthesis, GTP => 7-Aminomethyl-7-deazaguanine (M00988)
  GDP-L-Col biosynthesis, GDP-Man => GDP-L-Col (M01017)
  Sulfoquinovose degradation, sulfoquinovose => glucose (M01051)
  GDP-Man biosynthesis, Fru-6P => GDP-Man (M01000)

Related pathways:
  Glycolysis / Gluconeogenesis; Citrate cycle (TCA cycle); Pentose phosphate pathway; Pentose and glucuronate interconversions; Fructose and mannose metabolism; Galactose metabolism; Ascorbate and aldarate metabolism; Fatty acid biosynthesis; Fatty acid degradation; Secondary bile acid biosynthesis; Ubiquinone and other terpenoid-quinone biosynthesis; Oxidative phosphorylation; Arginine biosynthesis; Purine metabolism; Pyrimidine metabolism; Alanine, aspartate and glutamate metabolism; Glycine, serine and threonine metabolism; Monobactam biosynthesis; Cysteine and methionine metabolism; Valine, leucine and isoleucine degradation; Valine, leucine and isoleucine biosynthesis; Lysine biosynthesis; Lysine degradation; Arginine and proline metabolism; Carbapenem biosynthesis; Histidine metabolism; Tyrosine metabolism; Phenylalanine metabolism; Chlorocyclohexane and chlorobenzene degradation; Benzoate degradation; Tryptophan metabolism; Phenylalanine, tyrosine and tryptophan biosynthesis; Novobiocin biosynthesis; Phenazine biosynthesis; beta-Alanine metabolism; Taurine and hypotaurine metabolism; Phosphonate and phosphinate metabolism; Selenocompound metabolism; Cyanoamino acid metabolism; D-Amino acid metabolism; Glutathione metabolism; Starch and sucrose metabolism; Amino sugar and nucleotide sugar metabolism; Streptomycin biosynthesis; Polyketide sugar unit biosynthesis; Lipopolysaccharide biosynthesis; O-Antigen nucleotide sugar biosynthesis; Exopolysaccharide biosynthesis; Peptidoglycan biosynthesis; Teichoic acid biosynthesis; Glycerolipid metabolism; Inositol phosphate metabolism; Glycerophospholipid metabolism; Sphingolipid metabolism; Pyruvate metabolism; Chloroalkane and chloroalkene degradation; Naphthalene degradation; Aminobenzoate degradation; Glyoxylate and dicarboxylate metabolism; Propanoate metabolism; Styrene degradation; Butanoate metabolism; C5-Branched dibasic acid metabolism; One carbon pool by folate; Methane metabolism; Carbon fixation by Calvin cycle; Other carbon fixation pathways; Thiamine metabolism; Riboflavin metabolism; Vitamin B6 metabolism; Nicotinate and nicotinamide metabolism; Pantothenate and CoA biosynthesis; Biotin metabolism; Lipoic acid metabolism; Folate biosynthesis; Atrazine degradation; Porphyrin metabolism; Terpenoid backbone biosynthesis; Carotenoid biosynthesis; Pinene, camphor and geraniol degradation; Nitrogen metabolism; Sulfur metabolism; Caprolactam degradation; Biosynthesis of various plant secondary metabolites
